Model Exported from COBRA Toolbox (emilpaulitz/PCM): MetaCyc:adenosine ribonucleotides de novo biosynthesis
Organism: an organism or community that the file does not name
3 reactions and 4 genes.

- Guanosine triphosphate + Aspartate + Inosine 5-Monophosphate -> Orthophosphate + Guanosine diphosphate + 2 H+, proton + adenylo-succinate in the chloroplast. IMP_L-Aspartate ligase (EC 6.3.4.4), encoded by ATws_4_3G52740.
- adenylo-succinate -> Adenosine 5-monophosphate + Fumarate in the chloroplast. N6-(1,2-dicarboxyethyl)AMP AMP-lyase (fumarate-forming) (EC 4.3.2.2), encoded by ATws_4_1G41570 or ATws_4_4G26000.
- Adenosine 5-triphosphate + Adenosine 5-monophosphate <-> 2 Adenosine 5-diphosphate in the chloroplast. ATP:AMP phosphotransferase (EC 2.7.4.3), encoded by ATws_4_5G35350.